Nucleotides in Saccharomyces cerevisiae S288C
Subsystem of Results_151015_negative_control_0.25_iMM904_NADcorrected_1127_FTHFLm_YPD (tlawrence3/Tasmanian-Devil), a genome-scale metabolic model of Saccharomyces cerevisiae S288C. It holds 3 reactions and 3 genes.
The model file names no subsystems; reactions are grouped by the subsystem or pathway that their identifiers have in BiGG, VMH, KEGG or MetaCyc, so a group may be only a fragment of its pathway.

1. Adentylate kinase  GTP (R_ADK3m), EC 2.7.4.10, 2.7.4.4
   AMP + GTP <-> ADP + GDP  (mitochondrion)
   Genes: ADK2 [YER170W]

2. Adenosine monophosphate deaminase (R_AMPDA), EC 3.5.4.17, 3.5.4.6
   AMP + H2O + H -> IMP + Ammonium  (cytosol)
   Genes: AMD1 [YML035C]

3. Sulfate adenylyltransferase (R_SADT), EC 2.7.7.4
   ATP + H + Sulfate -> Adenosine 5 phosphosulfate + Diphosphate  (cytosol)
   Genes: MET3 [YJR010W]